AGORA2 Streptococcus pneumoniae PCS125219: Glycine, serine, alanine, and threonine metabolism
Organism: Streptococcus pneumoniae PCS125219
12 reactions and 9 genes.

1. aspartate kinase, irreversible
   L-aspartate + ATP → 4-Phospho-L-aspartate + ADP  (cytosol)
   Genes: 1159084.3.574.peg

2. aspartate-semialdehyde dehydrogenase, EC 1.2.1.11
   L-Aspartate 4-semialdehyde + NADP+ + phosphate ⇌ 4-Phospho-L-aspartate + H+ + NADPH  (cytosol)
   Genes: 1159084.3.1600_2.peg
   MetaNetX MNXR832

3. Choline sulfate sulfohydrolase, EC 3.1.6.6
   Choline sulfate + H2O → Choline + H+ + sulfate  (cytosol)
   Genes: PCS125219_RS12680
   MetaNetX MNXR1156

4. homoserine dehydrogenase (NADH), EC 1.1.1.3
   L-homoserine + NAD+ ⇌ L-Aspartate 4-semialdehyde + H+ + NADH  (cytosol)
   Genes: 1159084.3.371.peg
   MetaNetX MNXR3044

5. homoserine dehydrogenase (NADPH), EC 1.1.1.3
   L-homoserine + NADP+ ⇌ L-Aspartate 4-semialdehyde + H+ + NADPH  (cytosol)
   Genes: 1159084.3.371.peg
   MetaNetX MNXR3045

6. homoserine kinase, EC 2.7.1.39
   ATP + L-homoserine → ADP + H+ + O-phosphonato-L-homoserine(2-)  (cytosol)
   Genes: 1159084.3.372_6.peg
   Rhea 13988; KEGG R01771; MetaNetX MNXR100737

7. Threonine Synthase, EC 4.2.3.1
   H2O + O-phosphonato-L-homoserine(2-) → phosphate + L-threonine  (cytosol)
   Genes: 1159084.3.1699.peg
   KEGG R01466; MetaNetX MNXR104846

8. L-Threonine Deaminase, EC 4.3.1.19
   L-threonine → 2-Oxobutanoate + Ammonium  (cytosol)
   Genes: 1159084.3.540_1.peg
   KEGG R00996; MetaNetX MNXR104714

9. 3-Phospho-D-glycerateNAD+ 2-oxidoreductase, EC 1.1.1.95
   3-Phospho-D-glycerate + NAD+ ⇌ 3-phosphonatooxypyruvate(3-) + H+ + NADH  (cytosol)
   MetaNetX MNXR4184

10. Phosphoserine Transaminase, EC 2.6.1.52
   3-phosphonatooxypyruvate(3-) + L-glutamate → 2-Oxoglutarate + O-Phospho-L-serine  (cytosol)
   Rhea 14332; KEGG R04173; MetaNetX MNXR103225

11. Phosphoserine Phosphatase (L-Serine), EC 3.1.3.3
   H2O + O-Phospho-L-serine → phosphate + L-serine  (cytosol)
   Genes: 1159084.3.1943_4.peg
   Rhea 21211; KEGG R00582; MetaNetX MNXR103260

12. Glycine Hydroxymethyltransferase, Reversible, EC 2.1.2.1
   L-serine + 5,6,7,8-Tetrahydrofolate ⇌ Glycine + H2O + 5,10-Methylenetetrahydrofolate  (cytosol)
   Genes: 1159084.3.1610.peg
   Rhea 15484; KEGG R00945; MetaNetX MNXR100142

Genes: 1159084.3.1600_2.peg, 1159084.3.574.peg, PCS125219_RS12680, 1159084.3.1610.peg, 1159084.3.371.peg, 1159084.3.372_6.peg, 1159084.3.1943_4.peg, 1159084.3.540_1.peg, 1159084.3.1699.peg